# Metabolic pathways - Pseudomonas mediterranea (part 4 of 10)
KEGG pathway pmed01100
Organism: Pseudomonas mediterranea (Prokaryotes > Bacteria > other Gammaproteobacteria > Pseudomonas)
Genes are placed on KEGG's reference pathway by orthology. The organism may not use every step.

Fatty acid biosynthesis, initiation (module M00082, complete in this genome):
Step 2: Malonyl-CoA <=> Malonyl-[acyl-carrier protein]. Malonyl-CoA + Acyl-carrier protein <=> CoA + Malonyl-[acyl-carrier protein] (R01626, EC 2.3.1.39). Catalysed by [acyl-carrier-protein] S-malonyltransferase: fabD (E3Z27_19705).
Step 3: From the substrate of step 1: Acetyl-CoA <=> Acetyl-[acyl-carrier protein]. Reaction R01624. No gene is listed for this step.
Step 4: Acetyl-[acyl-carrier protein] + Malonyl-[acyl-carrier protein] <=> Acetoacetyl-[acp]. Reaction R04355 (E3Z27_02190, E3Z27_14355, fabB, E3Z27_02175, fabF), as in step 1 of module M00083.
* Alternative to steps 3-4: Acetyl-CoA + Malonyl-[acyl-carrier protein] <=> Acetoacetyl-[acp]. Acetyl-CoA + Malonyl-[acyl-carrier protein] <=> Acetoacetyl-[acp] + CoA + CO2 (R10707, EC 2.3.1.180). Catalysed by 3-oxoacyl-[acyl-carrier-protein] synthase III: E3Z27_07825.

dTDP-L-Rha biosynthesis, Glc-1P => dTDP-L-Rha (module M00793, complete in this genome):
Step 1: D-Glucose 1-phosphate <=> dTDP-glucose. dTTP + D-Glucose 1-phosphate <=> Diphosphate + dTDP-glucose (R02328, EC 2.7.7.24). Catalysed by glucose-1-phosphate thymidylyltransferase: rfbA (E3Z27_01455).
Step 2: dTDP-glucose <=> dTDP-4-oxo-6-deoxy-D-glucose. dTDP-glucose <=> dTDP-4-oxo-6-deoxy-D-glucose + H2O (R06513, EC 4.2.1.46). Catalysed by dTDP-glucose 4,6-dehydratase: rfbB (E3Z27_01460).
Step 3: dTDP-4-oxo-6-deoxy-D-glucose <=> dTDP-4-dehydro-beta-L-rhamnose (R06514, EC 5.1.3.13). Catalysed by dTDP-4-dehydrorhamnose 3,5-epimerase: rfbC (E3Z27_01450).
Step 4: dTDP-4-dehydro-beta-L-rhamnose <=> dTDP-L-rhamnose. dTDP-L-rhamnose + NADP+ <=> dTDP-4-dehydro-beta-L-rhamnose + NADPH + H+ (R02777, EC 1.1.1.133). Catalysed by dTDP-4-dehydrorhamnose reductase: rfbD (E3Z27_01445), E3Z27_25180.

Lipoic acid biosynthesis, plants and bacteria, octanoyl-ACP => dihydrolipoyl-E2/H (module M00881, complete in this genome):
Step 1: Octanoyl-[acp] <=> [Lipoyl-carrier protein E2]-N6-octanoyl-L-lysine. Octanoyl-[acp] + Lipoyl-carrier protein E2 <=> [Lipoyl-carrier protein E2]-N6-octanoyl-L-lysine + Acyl-carrier protein (R12427, EC 2.3.1.181). Catalysed by lipoyl(octanoyl) transferase: lipB (E3Z27_24700).
Step 2: [Lipoyl-carrier protein E2]-N6-octanoyl-L-lysine <=> Enzyme N6-(dihydrolipoyl)lysine. [Lipoyl-carrier protein E2]-N6-octanoyl-L-lysine + [Fe-S] cluster scaffold protein carrying a [4Fe-4S]2+ cluster + 2 S-Adenosyl-L-methionine + 2 Reduced [2Fe-2S] ferredoxin + 8 H+ <=> Enzyme N6-(dihydrolipoyl)lysine + [Fe-S] cluster scaffold protein + 2 Hydrogen sulfide + 4 Fe2+ + 2 L-Methionine + 2 5'-Deoxyadenosine + 2 Oxidized [2Fe-2S] ferredoxin (R12423, EC 2.8.1.8). Catalysed by lipoyl synthase: lipA (E3Z27_24695).
Step 3: From the substrate of step 1: Octanoyl-[acp] <=> [Glycine cleavage system H]-N6-octanoyl-L-lysine. Octanoyl-[acp] + Glycine cleavage system H <=> [Glycine cleavage system H]-N6-octanoyl-L-lysine + Acyl-carrier protein (R12428, EC 2.3.1.181). Catalysed by lipoyl(octanoyl) transferase: lipB.
Step 4: [Glycine cleavage system H]-N6-octanoyl-L-lysine <=> Dihydrolipoylprotein. [Glycine cleavage system H]-N6-octanoyl-L-lysine + [Fe-S] cluster scaffold protein carrying a [4Fe-4S]2+ cluster + 2 S-Adenosyl-L-methionine + 2 Reduced [2Fe-2S] ferredoxin + 8 H+ <=> Dihydrolipoylprotein + [Fe-S] cluster scaffold protein + 2 Hydrogen sulfide + 4 Fe2+ + 2 L-Methionine + 2 5'-Deoxyadenosine + 2 Oxidized [2Fe-2S] ferredoxin (R12424, EC 2.8.1.8). Catalysed by lipoyl synthase: lipA.

Guanine ribonucleotide degradation, GMP => Urate (module M00959, complete in this genome):
Step 1: GMP <=> Guanosine. GMP + H2O <=> Guanosine + Orthophosphate (R01227, EC 3.1.3.5, 3.1.3.-). Catalysed by 5'-nucleotidase: E3Z27_08595; 5'/3'-nucleotidase: surE; GMP/IMP 5'-nucleotidase: E3Z27_01415.
Step 2: Guanosine <=> Guanine. Guanosine + Orthophosphate <=> Guanine + alpha-D-Ribose 1-phosphate (R02147, EC 2.4.2.1). Catalysed by purine-nucleoside/S-methyl-5'-thioadenosine phosphorylase / adenosine deaminase: pgeF; purine/pyrimidine-nucleoside phosphorylase: E3Z27_08845.
Step 3: Guanine <=> Xanthine. Guanine + H2O <=> Xanthine + Ammonia (R01676, EC 3.5.4.3). Catalysed by guanine deaminase: guaD (E3Z27_09030).
Step 4: Xanthine <=> Urate. Reaction R02103 (E3Z27_24400, E3Z27_24405, xdhA, xdhB, E3Z27_24410), as in step 7 of module M00958.

Serine biosynthesis, glycerate-3P => serine (module M00020, complete in this genome):
Step 1: 3-Phospho-D-glycerate <=> 3-Phosphonooxypyruvate. 3-Phospho-D-glycerate + NAD+ <=> 3-Phosphonooxypyruvate + NADH + H+ (R01513, EC 1.1.1.95). Catalysed by D-3-phosphoglycerate dehydrogenase / 2-oxoglutarate reductase: serA (E3Z27_01195), E3Z27_11535, E3Z27_21605.
Step 2: 3-Phosphonooxypyruvate <=> O-Phospho-L-serine. O-Phospho-L-serine + 2-Oxoglutarate <=> 3-Phosphonooxypyruvate + L-Glutamate (R04173, EC 2.6.1.52). Catalysed by phosphoserine aminotransferase: serC.
Step 3: O-Phospho-L-serine <=> L-Serine. O-Phospho-L-serine + H2O <=> L-Serine + Orthophosphate (R00582, EC 3.1.3.3). Catalysed by phosphoserine phosphatase: serB (E3Z27_02590); phosphoserine / homoserine phosphotransferase: thrH.

Phenylalanine biosynthesis, chorismate => phenylpyruvate => phenylalanine (module M00024, complete in this genome):
Step 1: Chorismate <=> Prephenate (R01715, EC 5.4.99.5). Catalysed by chorismate mutase: E3Z27_01730; chorismate mutase / prephenate dehydratase: pheA (E3Z27_08255).
Step 2: Prephenate <=> Phenylpyruvate. Prephenate <=> Phenylpyruvate + H2O + CO2 (R01373, EC 4.2.1.51, 4.2.1.91). Catalysed by cyclohexadienyl dehydratase: E3Z27_12910; chorismate mutase / prephenate dehydratase: pheA.
Step 3: Phenylpyruvate <=> L-Phenylalanine. L-Phenylalanine + 2-Oxoglutarate <=> Phenylpyruvate + L-Glutamate (R00694, EC 2.6.1.1, 2.6.1.57, 2.6.1.9). Catalysed by aspartate aminotransferase: E3Z27_07725; histidinol-phosphate aminotransferase: E3Z27_04300, E3Z27_08260, E3Z27_11345; aromatic-amino-acid transaminase: E3Z27_18990.

Tyrosine biosynthesis, chorismate => arogenate => tyrosine (module M00040, complete in this genome):
Step 1: Chorismate <=> Prephenate. Reaction R01715 (E3Z27_01730, pheA), as in step 1 of module M00024.
Step 2: Prephenate <=> L-Arogenate. Oxaloacetate + L-Arogenate <=> L-Aspartate + Prephenate (R01731, EC 2.6.1.57). Catalysed by aromatic-amino-acid transaminase: E3Z27_18990.
Step 3: L-Arogenate <=> L-Tyrosine. L-Arogenate + NAD+ <=> L-Tyrosine + CO2 + NADH + H+ (R00732, EC 1.3.1.43). Catalysed by cyclohexadieny/prephenate dehydrogenase / 3-phosphoshikimate 1-carboxyvinyltransferase: E3Z27_08265.

Proline biosynthesis, glutamate => proline (module M00015, complete in this genome):
Step 1: L-Glutamate <=> L-Glutamyl 5-phosphate. ATP + L-Glutamate <=> ADP + L-Glutamyl 5-phosphate (R00239, EC 2.7.2.11). Catalysed by glutamate 5-kinase: E3Z27_24215.
Step 2: L-Glutamyl 5-phosphate <=> L-Glutamate 5-semialdehyde. L-Glutamate 5-semialdehyde + Orthophosphate + NADP+ <=> L-Glutamyl 5-phosphate + NADPH + H+ (R03313, EC 1.2.1.41). Catalysed by glutamate-5-semialdehyde dehydrogenase: E3Z27_24750.
Step 3: L-Glutamate 5-semialdehyde <=> (S)-1-Pyrroline-5-carboxylate. L-Glutamate 5-semialdehyde <=> (S)-1-Pyrroline-5-carboxylate + H2O (R03314). Non-enzymatic.
Step 4: (S)-1-Pyrroline-5-carboxylate <=> L-Proline. L-Proline + NADP+ <=> (S)-1-Pyrroline-5-carboxylate + NADPH + H+ (R01251, EC 1.5.1.2). Catalysed by pyrroline-5-carboxylate reductase: E3Z27_17960, E3Z27_26610.

UDP-Glc biosynthesis, Glc => UDP-Glc (module M00549, complete in this genome):
Step 1: alpha-D-Glucose <=> alpha-D-Glucose 6-phosphate. ATP + alpha-D-Glucose <=> ADP + alpha-D-Glucose 6-phosphate (R01786, EC 2.7.1.2). Catalysed by glucokinase: E3Z27_06400.
Step 2: alpha-D-Glucose 6-phosphate <=> D-Glucose 1-phosphate. D-Glucose 1-phosphate <=> alpha-D-Glucose 6-phosphate (R00959, EC 5.4.2.2). Catalysed by phosphoglucomutase: E3Z27_13795; phosphomannomutase / phosphoglucomutase: E3Z27_27505.
Step 3: D-Glucose 1-phosphate <=> UDP-glucose. UTP + D-Glucose 1-phosphate <=> Diphosphate + UDP-glucose (R00289, EC 2.7.7.9). Catalysed by UTP--glucose-1-phosphate uridylyltransferase: galU (E3Z27_16980).

Betaine biosynthesis, choline => betaine (module M00555, complete in this genome):
Step 1: Choline <=> Betaine aldehyde. Choline + Acceptor <=> Betaine aldehyde + Reduced acceptor (R01025, EC 1.1.99.1). Catalysed by choline dehydrogenase: betA (E3Z27_26230).
Step 2: Betaine aldehyde <=> Betaine. Betaine aldehyde + NAD+ + H2O <=> Betaine + NADH + 2 H+ (R02565, EC 1.2.1.8). Catalysed by betaine-aldehyde dehydrogenase: E3Z27_12570, betB (E3Z27_26225). Alternatively: Betaine aldehyde + NADP+ + H2O <=> Betaine + NADPH + 2 H+ (R02566, EC 1.2.1.8). Catalysed by betaine-aldehyde dehydrogenase: E3Z27_12570, betB.

Assimilatory nitrate reduction, nitrate => ammonia (module M00531, complete in this genome):
Step 1: Nitrate <=> Nitrite. Nitrite + Acceptor + H2O <=> Nitrate + Reduced acceptor (R00798, EC 1.7.99.-). Catalysed by nitrate reductase / nitrite oxidoreductase, alpha subunit: E3Z27_15745; nitrate reductase / nitrite oxidoreductase, beta subunit: narH (E3Z27_15740); assimilatory nitrate reductase catalytic subunit: E3Z27_08955; nitrate reductase gamma subunit: narI (E3Z27_15730).
Step 2: Nitrite <=> Ammonia. Ammonia + 3 NAD+ + 2 H2O <=> Nitrite + 3 NADH + 3 H+ (R00787, EC 1.7.1.15, 1.7.1.4). Catalysed by nitrite reductase (NADH) large subunit: nirB (E3Z27_15045); nitrite reductase (NADH) small subunit: nirD (E3Z27_15040); nitrite reductase [NAD(P)H] small subunit: nirD (E3Z27_08960); nitrite reductase [NAD(P)H] large subunit: E3Z27_08965. Alternatively: Ammonia + 3 NADP+ + 2 H2O <=> Nitrite + 3 NADPH + 3 H+ (R00789, EC 1.7.1.4). Catalysed by nitrite reductase [NAD(P)H] small subunit: nirD; nitrite reductase [NAD(P)H] large subunit: E3Z27_08965.

Phosphatidylethanolamine (PE) biosynthesis, PA => PS => PE (module M00093, complete in this genome):
Step 1: Phosphatidate <=> CDP-diacylglycerol. CTP + Phosphatidate <=> Diphosphate + CDP-diacylglycerol (R01799, EC 2.7.7.41). Catalysed by phosphatidate cytidylyltransferase: E3Z27_05595, E3Z27_25010.
Step 2: CDP-diacylglycerol <=> Phosphatidylserine. CDP-diacylglycerol + L-Serine <=> CMP + Phosphatidylserine (R01800, EC 2.7.8.8). Catalysed by CDP-diacylglycerol---serine O-phosphatidyltransferase: pssA (E3Z27_14925); CDP-diacylglycerol---serine O-phosphatidyltransferase: pssA (E3Z27_23865).
Step 3: Phosphatidylserine <=> Phosphatidylethanolamine. Phosphatidylserine <=> Phosphatidylethanolamine + CO2 (R02055, EC 4.1.1.65). Catalysed by phosphatidylserine decarboxylase: psd (E3Z27_02600).

Arginine biosynthesis, ornithine => arginine (module M00844, complete in this genome):
Step 1: Carbamoyl phosphate + L-Ornithine <=> L-Citrulline. Carbamoyl phosphate + L-Ornithine <=> Orthophosphate + L-Citrulline (R01398, EC 2.1.3.3). Catalysed by ornithine carbamoyltransferase: E3Z27_06345, argF (E3Z27_22115).
Step 2: L-Citrulline + L-Aspartate <=> N-(L-Arginino)succinate. ATP + L-Citrulline + L-Aspartate <=> AMP + Diphosphate + N-(L-Arginino)succinate (R01954, EC 6.3.4.5). Catalysed by argininosuccinate synthase: E3Z27_22065.
Step 3: N-(L-Arginino)succinate <=> L-Arginine + Fumarate. N-(L-Arginino)succinate <=> Fumarate + L-Arginine (R01086, EC 4.3.2.1). Catalysed by argininosuccinate lyase: argH (E3Z27_27255).

UDP-QuiNAc biosynthesis, UDP-GlcNAc => UDP-QuiNAc (module M01009, complete in this genome):
Step 1: UDP-N-acetyl-alpha-D-glucosamine <=> UDP-2-acetamido-4-dehydro-2,6-dideoxyglucose. UDP-N-acetyl-alpha-D-glucosamine <=> UDP-2-acetamido-4-dehydro-2,6-dideoxyglucose + H2O (R10266, EC 4.2.1.135). Catalysed by UDP-N-acetylglucosamine 4,6-dehydratase: E3Z27_08435.
Step 2: UDP-2-acetamido-4-dehydro-2,6-dideoxyglucose <=> UDP-2-acetamido-2,6-dideoxy-alpha-D-glucose. UDP-2-acetamido-4-dehydro-2,6-dideoxyglucose + NADPH + H+ <=> UDP-2-acetamido-2,6-dideoxy-alpha-D-glucose + NADP+ (R12556, EC 1.1.1.426). Catalysed by UDP-N-acetyl-alpha-D-quinovosamine dehydrogenase: E3Z27_08425. Alternatively: UDP-2-acetamido-4-dehydro-2,6-dideoxyglucose + NADH + H+ <=> UDP-2-acetamido-2,6-dideoxy-alpha-D-glucose + NAD+ (R12760, EC 1.1.1.426). Catalysed by UDP-N-acetyl-alpha-D-quinovosamine dehydrogenase: E3Z27_08425.

GDP-Man biosynthesis, Fru-6P => GDP-Man (module M01000, complete in this genome):
Step 1: D-Fructose 6-phosphate <=> D-Mannose 6-phosphate. D-Mannose 6-phosphate <=> D-Fructose 6-phosphate (R00772, EC 5.3.1.8). Catalysed by mannose-1-phosphate guanylyltransferase / mannose-6-phosphate isomerase: E3Z27_23175.
Step 2: D-Mannose 6-phosphate <=> D-Mannose 1-phosphate (R01818, EC 5.4.2.8). Catalysed by phosphomannomutase / phosphoglucomutase: E3Z27_27505.
Step 3: D-Mannose 1-phosphate <=> GDP-mannose. GTP + D-Mannose 1-phosphate <=> Diphosphate + GDP-mannose (R00885, EC 2.7.7.13). Catalysed by mannose-1-phosphate guanylyltransferase / mannose-6-phosphate isomerase: E3Z27_23175.

Glutathione biosynthesis, glutamate => glutathione (module M00118, complete in this genome):
Step 1: L-Glutamate <=> gamma-L-Glutamyl-L-cysteine. ATP + L-Glutamate + L-Cysteine <=> ADP + Orthophosphate + gamma-L-Glutamyl-L-cysteine (R00894, EC 6.3.2.2). Catalysed by glutamate---cysteine ligase: E3Z27_01320; glutamate---cysteine ligase / carboxylate-amine ligase: E3Z27_13900.
Step 2: gamma-L-Glutamyl-L-cysteine <=> Glutathione. ATP + gamma-L-Glutamyl-L-cysteine + Glycine <=> ADP + Orthophosphate + Glutathione (R00497, EC 6.3.2.3). Catalysed by glutathione synthase: gshB (E3Z27_26555).

Proline degradation, proline => glutamate (module M00970, complete in this genome):
Step 1: L-Proline <=> (S)-1-Pyrroline-5-carboxylate. L-Proline + Quinone <=> (S)-1-Pyrroline-5-carboxylate + Hydroquinone (R01253, EC 1.5.5.2). Catalysed by proline dehydrogenase: E3Z27_03430; RHH-type transcriptional regulator, proline utilization regulon repressor / proline dehydrogenase / delta 1-pyrroline-5-carboxylate dehydrogenase: putA (E3Z27_02325).
Step 2: (S)-1-Pyrroline-5-carboxylate <=> L-Glutamate 5-semialdehyde. L-Glutamate 5-semialdehyde <=> (S)-1-Pyrroline-5-carboxylate + H2O (R03314). Non-enzymatic.
Step 3: L-Glutamate 5-semialdehyde <=> L-Glutamate. L-Glutamate 5-semialdehyde + NADP+ + H2O <=> L-Glutamate + NADPH + H+ (R13148, EC 1.2.1.88). Catalysed by RHH-type transcriptional regulator, proline utilization regulon repressor / proline dehydrogenase / delta 1-pyrroline-5-carboxylate dehydrogenase: putA.

UDP-GlcA/GalA biosynthesis, UDP-Glc => UDP-GlcA => UDP-GalA (module M00999, complete in this genome):
Step 1: UDP-glucose <=> UDP-glucuronate. UDP-glucose + H2O + 2 NAD+ <=> UDP-glucuronate + 2 NADH + 2 H+ (R00286, EC 1.1.1.22). Catalysed by UDPglucose 6-dehydrogenase: E3Z27_18250.
Step 2: UDP-glucuronate <=> UDP-D-galacturonate (R01385, EC 5.1.3.6). Catalysed by UDP-glucuronate 4-epimerase: E3Z27_14915, E3Z27_18255.

Cobalamin biosynthesis, anaerobic, uroporphyrinogen III => sirohydrochlorin => cobyrinate a,c-diamide (module M00924, partly present):
Step 1: Uroporphyrinogen III <=> Precorrin 2. 2 S-Adenosyl-L-methionine + Uroporphyrinogen III <=> 2 S-Adenosyl-L-homocysteine + Precorrin 2 (R03194, EC 2.1.1.107). Catalysed by uroporphyrin-III C-methyltransferase / precorrin-2 dehydrogenase / sirohydrochlorin ferrochelatase: cobA (E3Z27_17645); uroporphyrin-III C-methyltransferase: cobA (E3Z27_08950), cobA (E3Z27_15915); uroporphyrin-III C-methyltransferase: E3Z27_27240.
Step 2: Precorrin 2 <=> Sirohydrochlorin. Precorrin 2 + NAD+ <=> Sirohydrochlorin + NADH + H+ (R03947, EC 1.3.1.76). Catalysed by uroporphyrin-III C-methyltransferase / precorrin-2 dehydrogenase / sirohydrochlorin ferrochelatase: cobA.
Step 3: Sirohydrochlorin <=> Cobalt-sirohydrochlorin. Reaction R05807. No gene is listed for this step.
Step 4: Cobalt-sirohydrochlorin <=> Cobalt-factor III. Cobalt-sirohydrochlorin + S-Adenosyl-L-methionine <=> Cobalt-factor III + S-Adenosyl-L-homocysteine (R05808, EC 2.1.1.151). Catalysed by precorrin-2/cobalt-factor-2 C20-methyltransferase: E3Z27_03065.
Step 5: Cobalt-factor III <=> Cobalt-precorrin 4. S-Adenosyl-L-methionine + Cobalt-factor III + Reduced acceptor <=> S-Adenosyl-L-homocysteine + Cobalt-precorrin 4 + Acceptor (R11580, EC 2.1.1.272). Catalysed by cobalt-precorrin 5A hydrolase / cobalt-factor III methyltransferase / precorrin-3B C17-methyltransferase: cobJ (E3Z27_03070).
Step 6: Cobalt-precorrin 4 <=> Cobalt-precorrin 5A. Cobalt-precorrin 4 + S-Adenosyl-L-methionine <=> Cobalt-precorrin 5A + S-Adenosyl-L-homocysteine (R05810, EC 2.1.1.271). Catalysed by precorrin-4/cobalt-precorrin-4 C11-methyltransferase: cobM (E3Z27_10560).
Step 7: Cobalt-precorrin 5A <=> Cobalt-precorrin 5B. Cobalt-precorrin 5A + H2O <=> Cobalt-precorrin 5B + Acetaldehyde (R07772, EC 3.7.1.12). Catalysed by cobalt-precorrin 5A hydrolase: E3Z27_10565; cobalt-precorrin 5A hydrolase / cobalt-factor III methyltransferase / precorrin-3B C17-methyltransferase: cobJ.
Step 8: Cobalt-precorrin 5B <=> Cobalt-precorrin 6. Cobalt-precorrin 5B + S-Adenosyl-L-methionine <=> Cobalt-precorrin 6 + S-Adenosyl-L-homocysteine (R07773, EC 2.1.1.195). Catalysed by cobalt-precorrin-5B (C1)-methyltransferase: E3Z27_03045.
Step 9: Cobalt-precorrin 6 <=> Cobalt-dihydro-precorrin 6. Cobalt-precorrin 6 + NADH + H+ <=> Cobalt-dihydro-precorrin 6 + NAD+ (R05812, EC 1.3.1.106). Catalysed by precorrin-6A/cobalt-precorrin-6A reductase: E3Z27_03040.
Step 10: Cobalt-dihydro-precorrin 6 <=> Cobalt-precorrin 7. Cobalt-dihydro-precorrin 6 + S-Adenosyl-L-methionine <=> Cobalt-precorrin 7 + S-Adenosyl-L-homocysteine + CO2 (R07774, EC 2.1.1.196). Catalysed by precorrin-6B C5,15-methyltransferase / cobalt-precorrin-6B C5,C15-methyltransferase: E3Z27_03050.
Step 11: Cobalt-precorrin 7 <=> Cobalt-precorrin 8. Cobalt-precorrin 7 + S-Adenosyl-L-methionine <=> Cobalt-precorrin 8 + S-Adenosyl-L-homocysteine (R07775, EC 2.1.1.289). Catalysed by precorrin-6B C5,15-methyltransferase / cobalt-precorrin-6B C5,C15-methyltransferase: E3Z27_03050.
Step 12: Cobalt-precorrin 8 <=> Cobyrinate (R05814, EC 5.4.99.60). Catalysed by precorrin-8X/cobalt-precorrin-8 methylmutase: E3Z27_03060.
Step 13: Cobyrinate <=> Cob(II)yrinate a,c diamide. Cobyrinate + 2 L-Glutamine + 2 ATP + 2 H2O <=> Cob(II)yrinate a,c diamide + 2 L-Glutamate + 2 ADP + 2 Orthophosphate (R05815, EC 6.3.5.11). Catalysed by cobyrinic acid a,c-diamide synthase: E3Z27_21255.

De novo purine biosynthesis, PRPP + glutamine => IMP (module M00048, partly present):
Step 1: 5-Phospho-alpha-D-ribose 1-diphosphate + L-Glutamine <=> 5-Phosphoribosylamine. 5-Phosphoribosylamine + Diphosphate + L-Glutamate <=> L-Glutamine + 5-Phospho-alpha-D-ribose 1-diphosphate + H2O (R01072, EC 2.4.2.14). Catalysed by amidophosphoribosyltransferase: purF (E3Z27_18855).
Step 2: 5-Phosphoribosylamine <=> 5'-Phosphoribosylglycinamide. ATP + 5-Phosphoribosylamine + Glycine <=> ADP + Orthophosphate + 5'-Phosphoribosylglycinamide (R04144, EC 6.3.4.13). Catalysed by phosphoribosylamine---glycine ligase: purD (E3Z27_03100).
Step 3: 5'-Phosphoribosylglycinamide <=> 5'-Phosphoribosyl-N-formylglycinamide. 10-Formyltetrahydrofolate + 5'-Phosphoribosylglycinamide <=> Tetrahydrofolate + 5'-Phosphoribosyl-N-formylglycinamide (R04325, EC 2.1.2.2). Catalysed by phosphoribosylglycinamide formyltransferase 1: purN (E3Z27_21310). Alternatively: Formate + ATP + 5'-Phosphoribosylglycinamide <=> ADP + Orthophosphate + 5'-Phosphoribosyl-N-formylglycinamide (R06974, EC 6.3.1.21). Catalysed by phosphoribosylglycinamide formyltransferase 2: purT (E3Z27_22810).
Step 4: 5'-Phosphoribosyl-N-formylglycinamide <=> 2-(Formamido)-N1-(5'-phosphoribosyl)acetamidine. ATP + 5'-Phosphoribosyl-N-formylglycinamide + L-Glutamine + H2O <=> ADP + Orthophosphate + 2-(Formamido)-N1-(5'-phosphoribosyl)acetamidine + L-Glutamate (R04463, EC 6.3.5.3). Catalysed by phosphoribosylformylglycinamidine synthase: purL (E3Z27_22905).
Step 5: 2-(Formamido)-N1-(5'-phosphoribosyl)acetamidine <=> Aminoimidazole ribotide. ATP + 2-(Formamido)-N1-(5'-phosphoribosyl)acetamidine <=> ADP + Orthophosphate + Aminoimidazole ribotide (R04208, EC 6.3.3.1). Catalysed by phosphoribosylformylglycinamidine cyclo-ligase: purM (E3Z27_21305).
Step 6: Aminoimidazole ribotide <=> 5-Carboxyamino-1-(5-phospho-D-ribosyl)imidazole. ATP + Aminoimidazole ribotide + HCO3- <=> ADP + Orthophosphate + 5-Carboxyamino-1-(5-phospho-D-ribosyl)imidazole (R07404, EC 6.3.4.18). Catalysed by 5-(carboxyamino)imidazole ribonucleotide synthase: E3Z27_27985.
Step 7: 5-Carboxyamino-1-(5-phospho-D-ribosyl)imidazole <=> 1-(5-Phospho-D-ribosyl)-5-amino-4-imidazolecarboxylate (R07405, EC 5.4.99.18). Catalysed by 5-(carboxyamino)imidazole ribonucleotide mutase: purE (E3Z27_27990).
Step 8: 1-(5-Phospho-D-ribosyl)-5-amino-4-imidazolecarboxylate <=> 1-(5'-Phosphoribosyl)-5-amino-4-(N-succinocarboxamide)-imidazole. ATP + 1-(5-Phospho-D-ribosyl)-5-amino-4-imidazolecarboxylate + L-Aspartate <=> ADP + Orthophosphate + 1-(5'-Phosphoribosyl)-5-amino-4-(N-succinocarboxamide)-imidazole (R04591, EC 6.3.2.6). Catalysed by phosphoribosylaminoimidazole-succinocarboxamide synthase: purC (E3Z27_07055).
Step 9: 1-(5'-Phosphoribosyl)-5-amino-4-(N-succinocarboxamide)-imidazole <=> 1-(5'-Phosphoribosyl)-5-amino-4-imidazolecarboxamide. Reaction R04559. No gene is listed for this step.
Step 10: 1-(5'-Phosphoribosyl)-5-amino-4-imidazolecarboxamide <=> 1-(5'-Phosphoribosyl)-5-formamido-4-imidazolecarboxamide. 10-Formyltetrahydrofolate + 1-(5'-Phosphoribosyl)-5-amino-4-imidazolecarboxamide <=> Tetrahydrofolate + 1-(5'-Phosphoribosyl)-5-formamido-4-imidazolecarboxamide (R04560, EC 2.1.2.3). Catalysed by phosphoribosylaminoimidazolecarboxamide formyltransferase / IMP cyclohydrolase: purH (E3Z27_03105).
Step 11: 1-(5'-Phosphoribosyl)-5-formamido-4-imidazolecarboxamide <=> IMP. IMP + H2O <=> 1-(5'-Phosphoribosyl)-5-formamido-4-imidazolecarboxamide (R01127, EC 3.5.4.10). Catalysed by phosphoribosylaminoimidazolecarboxamide formyltransferase / IMP cyclohydrolase: purH.

Pentose phosphate pathway (Pentose phosphate cycle) (module M00004, partly present):
Step 1: beta-D-Glucose 6-phosphate <=> D-Glucono-1,5-lactone 6-phosphate. Reaction R02736 (zwf, E3Z27_13405), as in step 1 of module M00006. Alternatively: Reaction R10907 (zwf, E3Z27_13405), as in step 1 of module M00006.
Step 2: D-Glucono-1,5-lactone 6-phosphate <=> 6-Phospho-D-gluconate. Reaction R02035 (pgl, E3Z27_12795), as in step 2 of module M00006.
Step 3: 6-Phospho-D-gluconate <=> D-Ribulose 5-phosphate. Reaction R01528 (gnd), as in step 3 of module M00006. Alternatively: Reaction R10221 (gnd), as in step 3 of module M00006.
Step 4: D-Ribulose 5-phosphate <=> D-Xylulose 5-phosphate (R01529, EC 5.1.3.1). Catalysed by ribulose-phosphate 3-epimerase: E3Z27_25635.
Step 5: From the product of step 3: D-Ribulose 5-phosphate <=> D-Ribose 5-phosphate. D-Ribose 5-phosphate <=> D-Ribulose 5-phosphate (R01056, EC 5.3.1.6). Catalysed by ribose 5-phosphate isomerase A: rpiA (E3Z27_01170).
Step 6: D-Ribose 5-phosphate + D-Xylulose 5-phosphate <=> Sedoheptulose 7-phosphate + D-Glyceraldehyde 3-phosphate. Reaction R01641. No gene is listed for this step.
Step 7: Sedoheptulose 7-phosphate + D-Glyceraldehyde 3-phosphate <=> D-Erythrose 4-phosphate + D-Fructose 6-phosphate (R08575, EC 2.2.1.2). Catalysed by transaldolase: tal (E3Z27_09455).
Step 8: D-Erythrose 4-phosphate + D-Xylulose 5-phosphate <=> D-Fructose 6-phosphate + D-Glyceraldehyde 3-phosphate. Reaction R01067. No gene is listed for this step.
Step 9: D-Fructose 6-phosphate <=> alpha-D-Glucose 6-phosphate. alpha-D-Glucose 6-phosphate <=> D-Fructose 6-phosphate (R13199, EC 5.3.1.9). Catalysed by glucose-6-phosphate isomerase: E3Z27_23990.
Step 10: alpha-D-Glucose 6-phosphate <=> beta-D-Glucose 6-phosphate (R02739, EC 5.1.3.15, 5.3.1.9). Catalysed by glucose-6-phosphate 1-epimerase: E3Z27_27970; glucose-6-phosphate isomerase: E3Z27_23990.

Cobalamin biosynthesis, aerobic, uroporphyrinogen III => precorrin 2 => cobyrinate a,c-diamide (module M00925, partly present):
Step 1: Uroporphyrinogen III <=> Precorrin 2. Reaction R03194 (cobA, E3Z27_27240), as in step 1 of module M00924.
Step 2: Precorrin 2 <=> Precorrin 3A. S-Adenosyl-L-methionine + Precorrin 2 <=> S-Adenosyl-L-homocysteine + Precorrin 3A + H+ (R03948, EC 2.1.1.130). Catalysed by precorrin-2/cobalt-factor-2 C20-methyltransferase: E3Z27_03065.
Step 3: Precorrin 3A <=> Precorrin 3B. Precorrin 3A + Oxygen + NADH + H+ <=> Precorrin 3B + NAD+ + H2O (R05217, EC 1.14.13.83). Catalysed by precorrin-3B synthase: cobG (E3Z27_03055).
Step 4: Precorrin 3B <=> Precorrin 4. S-Adenosyl-L-methionine + Precorrin 3B <=> S-Adenosyl-L-homocysteine + Precorrin 4 (R05180, EC 2.1.1.131). Catalysed by cobalt-precorrin 5A hydrolase / cobalt-factor III methyltransferase / precorrin-3B C17-methyltransferase: cobJ.
Step 5: Precorrin 4 <=> Precorrin 5. S-Adenosyl-L-methionine + Precorrin 4 <=> S-Adenosyl-L-homocysteine + Precorrin 5 (R05181, EC 2.1.1.133). Catalysed by precorrin-4/cobalt-precorrin-4 C11-methyltransferase: cobM.
Step 6: Precorrin 5 <=> Precorrin 6X. Precorrin 6X + Acetate + S-Adenosyl-L-homocysteine <=> Precorrin 5 + S-Adenosyl-L-methionine + H2O (R05219, EC 2.1.1.152). Catalysed by precorrin-6A synthase: E3Z27_09965.
Step 7: Precorrin 6X <=> Precorrin 6Y. Precorrin 6Y + NADP+ <=> Precorrin 6X + NADPH + H+ (R05150, EC 1.3.1.54). Catalysed by precorrin-6A/cobalt-precorrin-6A reductase: E3Z27_03040.
Step 8: Precorrin 6Y <=> Precorrin 8X. 2 S-Adenosyl-L-methionine + Precorrin 6Y <=> 2 S-Adenosyl-L-homocysteine + Precorrin 8X + CO2 (R05149, EC 2.1.1.132). Catalysed by precorrin-6B C5,15-methyltransferase / cobalt-precorrin-6B C5,C15-methyltransferase: E3Z27_03050.
Step 9: Precorrin 8X <=> Hydrogenobyrinate (R05177, EC 5.4.99.61). Catalysed by precorrin-8X/cobalt-precorrin-8 methylmutase: E3Z27_03060.
Step 10: Hydrogenobyrinate <=> Hydrogenobyrinate a,c diamide. Hydrogenobyrinate + 2 L-Glutamine + 2 ATP + 2 H2O <=> Hydrogenobyrinate a,c diamide + 2 Orthophosphate + 2 L-Glutamate + 2 ADP (R05224, EC 6.3.5.9). Catalysed by cobyrinic acid a,c-diamide synthase: E3Z27_21255.
Step 11: Hydrogenobyrinate a,c diamide <=> Cob(II)yrinate a,c diamide. Reaction R05227. No gene is listed for this step.

Histidine biosynthesis, PRPP => histidine (module M00026, partly present):
Step 1: 5-Phospho-alpha-D-ribose 1-diphosphate <=> 1-(5-Phospho-D-ribosyl)-ATP. 1-(5-Phospho-D-ribosyl)-ATP + Diphosphate <=> ATP + 5-Phospho-alpha-D-ribose 1-diphosphate (R01071, EC 2.4.2.17). Catalysed by ATP phosphoribosyltransferase: E3Z27_04290; ATP phosphoribosyltransferase regulatory subunit: E3Z27_02690.
Step 2: 1-(5-Phospho-D-ribosyl)-ATP <=> Phosphoribosyl-AMP. 1-(5-Phospho-D-ribosyl)-ATP + H2O <=> Phosphoribosyl-AMP + Diphosphate (R04035, EC 3.6.1.31). Catalysed by phosphoribosyl-ATP pyrophosphohydrolase: E3Z27_01920.
Step 3: Phosphoribosyl-AMP <=> 5-(5-Phospho-D-ribosylaminoformimino)-1-(5-phosphoribosyl)-imidazole-4-carboxamide. Reaction R04037. No gene is listed for this step.
Step 4: 5-(5-Phospho-D-ribosylaminoformimino)-1-(5-phosphoribosyl)-imidazole-4-carboxamide <=> N-(5'-Phospho-D-1'-ribulosylformimino)-5-amino-1-(5''-phospho-D-ribosyl)-4-imidazolecarboxamide (R04640, EC 5.3.1.16). Catalysed by phosphoribosylformimino-5-aminoimidazole carboxamide ribotide isomerase: hisA (E3Z27_01650).
Step 5: N-(5'-Phospho-D-1'-ribulosylformimino)-5-amino-1-(5''-phospho-D-ribosyl)-4-imidazolecarboxamide <=> D-erythro-1-(Imidazol-4-yl)glycerol 3-phosphate. N-(5'-Phospho-D-1'-ribulosylformimino)-5-amino-1-(5''-phospho-D-ribosyl)-4-imidazolecarboxamide + L-Glutamine <=> D-erythro-1-(Imidazol-4-yl)glycerol 3-phosphate + 1-(5'-Phosphoribosyl)-5-amino-4-imidazolecarboxamide + L-Glutamate (R04558, EC 4.3.2.10). Catalysed by imidazole glycerol-phosphate synthase subunit HisF: hisF (E3Z27_01655), hisF (E3Z27_08375); imidazole glycerol-phosphate synthase subunit HisH: hisH (E3Z27_01640), hisH (E3Z27_08380).
Step 6: D-erythro-1-(Imidazol-4-yl)glycerol 3-phosphate <=> 3-(Imidazol-4-yl)-2-oxopropyl phosphate. D-erythro-1-(Imidazol-4-yl)glycerol 3-phosphate <=> 3-(Imidazol-4-yl)-2-oxopropyl phosphate + H2O (R03457, EC 4.2.1.19). Catalysed by imidazoleglycerol-phosphate dehydratase: hisB (E3Z27_01635).
Step 7: 3-(Imidazol-4-yl)-2-oxopropyl phosphate <=> L-Histidinol phosphate. L-Histidinol phosphate + 2-Oxoglutarate <=> 3-(Imidazol-4-yl)-2-oxopropyl phosphate + L-Glutamate (R03243, EC 2.6.1.9). Catalysed by histidinol-phosphate aminotransferase: E3Z27_04300, E3Z27_08260, E3Z27_11345.
Step 8: L-Histidinol phosphate <=> L-Histidinol. L-Histidinol phosphate + H2O <=> L-Histidinol + Orthophosphate (R03013, EC 3.1.3.15). Catalysed by histidinol-phosphatase: E3Z27_01155, E3Z27_20495.
Step 9: L-Histidinol <=> L-Histidinal. L-Histidinol + NAD+ <=> L-Histidinal + NADH + H+ (R03012, EC 1.1.1.23). Catalysed by histidinol dehydrogenase: hisD (E3Z27_04295).
Step 10: L-Histidinal <=> L-Histidine. L-Histidinal + H2O + NAD+ <=> L-Histidine + NADH + H+ (R01163, EC 1.1.1.23). Catalysed by histidinol dehydrogenase: hisD.

KDO2-lipid A biosynthesis, Raetz pathway, LpxL-LpxM type (module M00060, partly present):
Step 1: UDP-N-acetyl-alpha-D-glucosamine <=> UDP-3-O-(3-hydroxytetradecanoyl)-N-acetylglucosamine. (3R)-3-Hydroxytetradecanoyl-[acyl-carrier protein] + UDP-N-acetyl-alpha-D-glucosamine <=> Acyl-carrier protein + UDP-3-O-(3-hydroxytetradecanoyl)-N-acetylglucosamine (R04567, EC 2.3.1.129). Catalysed by UDP-N-acetylglucosamine acyltransferase: lpxA (E3Z27_05630).
Step 2: UDP-3-O-(3-hydroxytetradecanoyl)-N-acetylglucosamine <=> UDP-3-O-(3-hydroxytetradecanoyl)-D-glucosamine. UDP-3-O-(3-hydroxytetradecanoyl)-N-acetylglucosamine + H2O <=> UDP-3-O-(3-hydroxytetradecanoyl)-D-glucosamine + Acetate (R04587, EC 3.5.1.108). Catalysed by UDP-3-O-[3-hydroxymyristoyl] N-acetylglucosamine deacetylase: E3Z27_23255.
Step 3: UDP-3-O-(3-hydroxytetradecanoyl)-D-glucosamine <=> UDP-2,3-bis(3-hydroxytetradecanoyl)glucosamine. UDP-3-O-(3-hydroxytetradecanoyl)-D-glucosamine + (3R)-3-Hydroxytetradecanoyl-[acyl-carrier protein] <=> UDP-2,3-bis(3-hydroxytetradecanoyl)glucosamine + Acyl-carrier protein (R04550, EC 2.3.1.191). Catalysed by UDP-3-O-[3-hydroxymyristoyl] glucosamine N-acyltransferase: lpxD (E3Z27_05620).
